Vitamin B6 metabolism in Mycobacterium colombiense CECT 3035
Subsystem of 1041522.3 (emmamglass/ProbioticsAndWomensHealth), a genome-scale metabolic model of Mycobacterium colombiense CECT 3035. It holds 9 reactions and 10 genes.
The model file names no subsystems; reactions are grouped by the subsystem or pathway that their identifiers have in BiGG, VMH, KEGG or MetaCyc, so a group may be only a fragment of its pathway.
The model names genes by KEGG entries, such as mmm:W7S_16685. These are probably homologs, not this organism's own genes.

reaction | equation | compartment | EC | gene rule | PMID
PYRIDOXINE-4-DEHYDROGENASE-RXN | Pyridoxol + NADP <=> Pyridoxal + NADPH + H+ | cytosol | 1.1.1.65 | mmm:W7S_16685 or bur:Bcep18194_B1236 or mmal:CKJ54_21345 or mit:OCO_38710 or bur:Bcep18194_B2855 or shy:SHJG_0854 | -
NAD-dependent threonine 4-phosphate dehydrogenase | 4-(Phosphonooxy)-threonine + NAD <=> 2-Amino-3-oxo-4-phosphonooxybutyrate + NADH + H+ | cytosol | 1.1.1.262 | rhj:HZY79_12550 | -
rxn05116 | H+ + 2-Amino-3-oxo-4-phosphonooxybutyrate => 3-Amino-2-oxopropyl phosphate + CO2 | cytosol | - | rhj:HZY79_12550 | -
O-Phospho-4-hydroxy-L-threonine phospho-lyase (adding water) | H2O + 4-(Phosphonooxy)-threonine => 4-Hydroxy-L-threonine + Phosphate | cytosol | 4.2.3.1 | mchi:AN480_07755 | -
1.4.3.5 (Plastidal) | Pyridoxine phosphate + O2 => Pyridoxal phosphate + H2O2 | cytosol | 1.4.3.5 | mpa:MAP_0828 | -
1.4.3.5 (Plastidal) | Pyridoxamine phosphate + H2O + O2 => NH3 + Pyridoxal phosphate + H2O2 | cytosol | 1.4.3.5 | mpa:MAP_0828 | -
Pyridoxine:oxygen oxidoreductase (deaminating) | O2 + Pyridoxol => H2O2 + Pyridoxal | cytosol | 1.1.3.12, 1.4.3.5 | mpa:MAP_0828 | -
Pyridoxamine:oxygen oxidoreductase (deaminating) | PM + H2O + O2 => NH3 + H2O2 + Pyridoxal | cytosol | 1.4.3.5 | mpa:MAP_0828 | -
O-Phospho-4-hydroxy-L-threonine:2-oxoglutarate aminotransferase | 4-(Phosphonooxy)-threonine + 2-Oxoglutarate <=> 2-Oxo-3-hydroxy-4-phosphobutanoate + L-Glutamate | cytosol | 2.6.1.52 | mpa:MAP_0823c | -